Escherichia coli serotype O:85/Salmonella enterica serotype O:17 O antigen biosynthesis in an organism or community that the file does not name
Subsystem of Rectum.out.p_ctg.gfa.seq.fa.len.linear.fa.bin.313 (ParkinsonLab/ChickenGIT_modeling), a genome-scale metabolic model of an organism or community that the file does not name. It holds 4 reactions and 3 genes.

1. UDP-N-acetyl-D-glucosamine 2-epimerase (rxn00292_c0), EC 5.1.3.14
   H2O + UDP-N-acetylglucosamine → UDP + N-Acetyl-D-mannosamine  (cytosol)
   Genes: Rectum_out_p_ctg_gfa_seq_fa_len_linear_f_1143519_1144595 or Rectum_out_p_ctg_gfa_seq_fa_len_linear_f_959248_960357

2. UDP-N-acetyl-D-glucosamine 2-epimerase (rxn00297_c0), EC 5.1.3.14
   UDP-N-acetylglucosamine ⇌ UDP-N-acetyl-D-mannosamine  (cytosol)
   Genes: Rectum_out_p_ctg_gfa_seq_fa_len_linear_f_1143519_1144595 or Rectum_out_p_ctg_gfa_seq_fa_len_linear_f_959248_960357

3. N-acetyl-D-mannosamine N-acetylmannosaminohydrolase (rxn01953_c0), EC 5.1.3.14
   H2O + UDP-N-acetyl-D-mannosamine → UDP + N-Acetyl-D-mannosamine  (cytosol)
   Genes: Rectum_out_p_ctg_gfa_seq_fa_len_linear_f_1143519_1144595 or Rectum_out_p_ctg_gfa_seq_fa_len_linear_f_959248_960357

4. UDP-N-acetyl-D-glucosamine:undecaprenyl-phosphate N-acetyl-D-glucosamine phosphotransferase (rxn08040_c0), EC 2.7.8.33
   UDP-N-acetylglucosamine + Undecaprenylphosphate ⇌ UMP + Undecaprenyl diphospho N-acetyl-glucosamine  (cytosol)
   Genes: Rectum_out_p_ctg_gfa_seq_fa_len_linear_f_625542_626603